A KEGG organism pathway
Organism: Altererythrobacter sp. B11 (Prokaryotes > Bacteria > Alphaproteobacteria > Altererythrobacter) (part 3 of 3)
The steps and any description are KEGG's general ones. This genome's genes are matched to them by orthology.

Further reactions:
* Phosphatidyl-N-dimethylethanolamine <=> Phosphatidylcholine. S-Adenosyl-L-methionine + Phosphatidyl-N-dimethylethanolamine <=> S-Adenosyl-L-homocysteine + Phosphatidylcholine (R01320, EC 2.1.1.71). Catalysed by phosphatidylethanolamine/phosphatidyl-N-methylethanolamine N-methyltransferase: AEB_P3313.
* ADP <=> ATP. ATP + NDP <=> ADP + Nucleoside triphosphate (R00331, EC 2.7.4.6). Catalysed by nucleoside-diphosphate kinase: AEB_P1707.
* L-Glutamate 5-semialdehyde <=> L-Glutamyl 5-phosphate. L-Glutamate 5-semialdehyde + Orthophosphate + NADP+ <=> L-Glutamyl 5-phosphate + NADPH + H+ (R03313, EC 1.2.1.41). Catalysed by glutamate-5-semialdehyde dehydrogenase: AEB_P0549.
* N-Acetyl-L-glutamate 5-semialdehyde <=> N-Acetyl-L-glutamate 5-phosphate. N-Acetyl-L-glutamate 5-semialdehyde + Orthophosphate + NADP+ <=> N-Acetyl-L-glutamate 5-phosphate + NADPH + H+ (R03443, EC 1.2.1.38). Catalysed by N-acetyl-gamma-glutamyl-phosphate reductase: AEB_P3274.
* L-Ornithine <=> Putrescine. L-Ornithine <=> Putrescine + CO2 (R00670, EC 4.1.1.17). Catalysed by ornithine decarboxylase: AEB_P1967.
* sn-Glycerol 3-phosphate <=> Glycerone phosphate. sn-Glycerol 3-phosphate + NAD+ <=> Glycerone phosphate + NADH + H+ (R00842, EC 1.1.1.94). Catalysed by glycerol-3-phosphate dehydrogenase (NAD(P)+): AEB_P1363.
* sn-Glycerol 3-phosphate <=> Glycerone phosphate. sn-Glycerol 3-phosphate + NADP+ <=> Glycerone phosphate + NADPH + H+ (R00844, EC 1.1.1.94). Catalysed by glycerol-3-phosphate dehydrogenase (NAD(P)+): AEB_P1363.
* sn-Glycerol 3-phosphate <=> 1-Acyl-sn-glycerol 3-phosphate. Acyl phosphate + sn-Glycerol 3-phosphate <=> 1-Acyl-sn-glycerol 3-phosphate + Orthophosphate (R12241, EC 2.3.1.275). Catalysed by acyl phosphate:glycerol-3-phosphate acyltransferase: AEB_P1972.
* D-Ribulose 5-phosphate <=> D-Xylulose 5-phosphate (R01529, EC 5.1.3.1). Catalysed by ribulose-phosphate 3-epimerase: AEB_P0387.
* 2-Polyprenyl-6-methoxyphenol <=> 2-Polyprenyl-6-methoxy-1,4-benzoquinone. 2-Polyprenyl-6-methoxyphenol + Oxygen <=> 2-Polyprenyl-6-methoxy-1,4-benzoquinone + H2O (R08773, EC 1.14.13.-). Catalysed by 2-octaprenyl-6-methoxyphenol hydroxylase: AEB_P1368.
* 2-Polyprenyl-6-methoxy-1,4-benzoquinone <=> 2-Polyprenyl-3-methyl-6-methoxy-1,4-benzoquinone. 2-Polyprenyl-6-methoxy-1,4-benzoquinone + S-Adenosyl-L-methionine <=> 2-Polyprenyl-3-methyl-6-methoxy-1,4-benzoquinone + S-Adenosyl-L-homocysteine (R08774). Catalysed by demethylmenaquinone methyltransferase / 2-methoxy-6-polyprenyl-1,4-benzoquinol methylase: AEB_P3585.
* 2-Polyprenyl-3-methyl-6-methoxy-1,4-benzoquinone <=> 2-Polyprenyl-3-methyl-5-hydroxy-6-methoxy-1,4-benzoquinone. 2-Polyprenyl-3-methyl-6-methoxy-1,4-benzoquinone + Reduced acceptor + Oxygen <=> 2-Polyprenyl-3-methyl-5-hydroxy-6-methoxy-1,4-benzoquinone + Acceptor + H2O (R08775, EC 1.14.13.-). Catalysed by 3-demethoxyubiquinol 3-hydroxylase: AEB_P0541.
* D-Fructose 6-phosphate <=> D-Fructose 1,6-bisphosphate. ATP + D-Fructose 6-phosphate <=> ADP + D-Fructose 1,6-bisphosphate (R00756, EC 2.7.1.11). Catalysed by 6-phosphofructokinase 2: AEB_P0340, AEB_P2671.
* D-Fructose 1,6-bisphosphate <=> Glycerone phosphate + D-Glyceraldehyde 3-phosphate (R01068, EC 4.1.2.13). Catalysed by fructose-bisphosphate aldolase, class I: AEB_P1798, AEB_P2655.
* D-Glyceraldehyde 3-phosphate <=> Glycerone phosphate (R01015, EC 5.3.1.1). Catalysed by triosephosphate isomerase (TIM): AEB_P2174.
* D-Glyceraldehyde 3-phosphate <=> 3-Phospho-D-glyceroyl phosphate. D-Glyceraldehyde 3-phosphate + Orthophosphate + NAD+ <=> 3-Phospho-D-glyceroyl phosphate + NADH + H+ (R01061, EC 1.2.1.12, 1.2.1.59). Catalysed by glyceraldehyde 3-phosphate dehydrogenase (phosphorylating): AEB_P1795; glyceraldehyde-3-phosphate dehydrogenase (NAD(P)+) (phosphorylating): AEB_P2665.
* D-Glyceraldehyde 3-phosphate <=> 3-Phospho-D-glyceroyl phosphate. D-Glyceraldehyde 3-phosphate + Orthophosphate + NADP+ <=> 3-Phospho-D-glyceroyl phosphate + NADPH + H+ (R01063, EC 1.2.1.59). Catalysed by glyceraldehyde-3-phosphate dehydrogenase (NAD(P)+) (phosphorylating): AEB_P2665.
* D-Glyceraldehyde 3-phosphate + D-Fructose 6-phosphate <=> D-Erythrose 4-phosphate + D-Xylulose 5-phosphate. D-Fructose 6-phosphate + D-Glyceraldehyde 3-phosphate <=> D-Erythrose 4-phosphate + D-Xylulose 5-phosphate (R01067, EC 2.2.1.1). Catalysed by transketolase: AEB_P1794.
* D-Glyceraldehyde 3-phosphate + Sedoheptulose 7-phosphate <=> D-Xylulose 5-phosphate + D-Ribose 5-phosphate. Sedoheptulose 7-phosphate + D-Glyceraldehyde 3-phosphate <=> D-Ribose 5-phosphate + D-Xylulose 5-phosphate (R01641, EC 2.2.1.1). Catalysed by transketolase: AEB_P1794.
* D-Ribose 5-phosphate <=> 5-Phospho-alpha-D-ribose 1-diphosphate. ATP + D-Ribose 5-phosphate <=> AMP + 5-Phospho-alpha-D-ribose 1-diphosphate (R01049, EC 2.7.6.1). Catalysed by ribose-phosphate pyrophosphokinase: AEB_P0697, AEB_P2648.
* D-Ribose 5-phosphate <=> D-Ribulose 5-phosphate (R01056, EC 5.3.1.6). Catalysed by ribose 5-phosphate isomerase B: AEB_P1879.
* D-Glyceraldehyde 3-phosphate + Sedoheptulose 7-phosphate <=> D-Erythrose 4-phosphate + D-Fructose 6-phosphate. Sedoheptulose 7-phosphate + D-Glyceraldehyde 3-phosphate <=> D-Erythrose 4-phosphate + D-Fructose 6-phosphate (R08575, EC 2.2.1.2). Catalysed by transaldolase: AEB_P2837.
* D-Fructose 6-phosphate <=> D-Fructose 1,6-bisphosphate. D-Fructose 1,6-bisphosphate + H2O <=> D-Fructose 6-phosphate + Orthophosphate (R00762, EC 3.1.3.11). Catalysed by fructose-1,6-bisphosphatase I: AEB_P1122; fructose-1,6-bisphosphatase II / sedoheptulose-1,7-bisphosphatase: AEB_P0696.
* 2-Oxoadipate <=> Glutaryl-CoA. 2-Oxoadipate + CoA + NAD+ <=> Glutaryl-CoA + CO2 + NADH + H+ (R01933, EC 1.2.1.-). Catalysed by dihydrolipoyl dehydrogenase: AEB_P1657, AEB_P2256; 2-oxoglutarate dehydrogenase E2 component (dihydrolipoamide succinyltransferase): AEB_P1658.
* Glutaryl-CoA <=> Crotonoyl-CoA. Glutaryl-CoA + Electron-transferring flavoprotein <=> Crotonoyl-CoA + Reduced electron-transferring flavoprotein + CO2 (R02488, EC 1.3.8.6). Catalysed by glutaryl-CoA dehydrogenase: AEB_P1357.
* Indole <=> L-Tryptophan. L-Serine + Indole <=> L-Tryptophan + H2O (R00674, EC 4.2.1.20). Catalysed by tryptophan synthase alpha chain: AEB_P1527; tryptophan synthase beta chain: AEB_P1529.
* Urea <=> Urea-1-carboxylate. ATP + Urea + HCO3- <=> ADP + Orthophosphate + Urea-1-carboxylate (R00774, EC 6.3.4.6). Catalysed by urea/guanidine carboxylase: AEB_P3082.
* Urea-1-carboxylate <=> CO2. Urea-1-carboxylate + H2O <=> 2 CO2 + 2 Ammonia (R00005, EC 3.5.1.54). Catalysed by allophanate hydrolase: AEB_P3083.
* Agmatine <=> N-Carbamoylputrescine. Agmatine + H2O <=> N-Carbamoylputrescine + Ammonia (R01416, EC 3.5.3.12). Catalysed by agmatine deiminase: AEB_P0348.
* Agmatine <=> N1-[(S)-3-amino-3-carboxypropyl]agmatine. N1-[(S)-3-amino-3-carboxypropyl]agmatine + NADP+ + H2O <=> Agmatine + L-Aspartate 4-semialdehyde + NADPH + H+ (R13291, EC 1.5.1.55). Catalysed by carboxyaminopropylagmatine dehydrogenase: AEB_P1964.
* N1-[(S)-3-amino-3-carboxypropyl]agmatine <=> N1-(3-Aminopropyl)agmatine. N1-[(S)-3-amino-3-carboxypropyl]agmatine <=> N1-(3-Aminopropyl)agmatine + CO2 (R13284, EC 4.1.1.127). Catalysed by carboxyaminopropylagmatine decarboxylase: AEB_P1966.
* Propanoyl-CoA <=> (S)-Methylmalonyl-CoA. ATP + Propanoyl-CoA + HCO3- <=> ADP + Orthophosphate + (S)-Methylmalonyl-CoA (R01859, EC 6.4.1.3). Catalysed by propionyl-CoA carboxylase alpha subunit: AEB_P1333; propionyl-CoA carboxylase beta subunit: AEB_P1984.
* Prephenate <=> 3-(4-Hydroxyphenyl)pyruvate. Prephenate + NAD+ <=> 3-(4-Hydroxyphenyl)pyruvate + CO2 + NADH + H+ (R01728, EC 1.3.1.12). Catalysed by cyclohexadieny/prephenate dehydrogenase: AEB_P0950.
* Isocitrate <=> Oxalosuccinate. Isocitrate + NADP+ <=> Oxalosuccinate + NADPH + H+ (R01899, EC 1.1.1.42). Catalysed by isocitrate dehydrogenase: AEB_P1748.
* Oxalosuccinate <=> 2-Oxoglutarate. Oxalosuccinate <=> 2-Oxoglutarate + CO2 (R00268, EC 1.1.1.42). Catalysed by isocitrate dehydrogenase: AEB_P1748.
* (S)-Malate <=> Fumarate. (S)-Malate <=> Fumarate + H2O (R01082, EC 4.2.1.2). Catalysed by fumarate hydratase, class I: AEB_P0608; fumarate hydratase, class II: AEB_P1163.
* alpha-D-Glucose 6-phosphate <=> beta-D-Glucose 6-phosphate (R02739, EC 5.3.1.9). Catalysed by glucose-6-phosphate isomerase: AEB_P1981.
* beta-D-Glucose 6-phosphate <=> D-Glucono-1,5-lactone 6-phosphate. beta-D-Glucose 6-phosphate + NADP+ <=> D-Glucono-1,5-lactone 6-phosphate + NADPH + H+ (R02736, EC 1.1.1.363, 1.1.1.49). Catalysed by glucose-6-phosphate 1-dehydrogenase: AEB_P1251.
* D-Glucono-1,5-lactone 6-phosphate <=> 6-Phospho-D-gluconate. D-Glucono-1,5-lactone 6-phosphate + H2O <=> 6-Phospho-D-gluconate (R02035, EC 3.1.1.31). Catalysed by 6-phosphogluconolactonase: AEB_P3498; 6-phosphogluconolactonase: AEB_P2696.
* beta-D-Glucose 6-phosphate <=> D-Glucono-1,5-lactone 6-phosphate. beta-D-Glucose 6-phosphate + NAD+ <=> D-Glucono-1,5-lactone 6-phosphate + NADH + H+ (R10907, EC 1.1.1.363). Catalysed by glucose-6-phosphate 1-dehydrogenase: AEB_P1251.
* alpha-D-Glucose 6-phosphate <=> beta-D-Fructose 6-phosphate (R02740, EC 5.3.1.9). Catalysed by glucose-6-phosphate isomerase: AEB_P1981.
* alpha-D-Glucose 6-phosphate <=> D-Fructose 6-phosphate (R13199, EC 5.3.1.9). Catalysed by glucose-6-phosphate isomerase: AEB_P1981.
* D-Glucose 6-phosphate <=> D-Glucose. ATP + D-Glucose <=> ADP + D-Glucose 6-phosphate (R00299, EC 2.7.1.2). Catalysed by glucokinase: AEB_P1249.
* D-Glucose <=> D-Glucono-1,5-lactone. D-Glucose + Ubiquinone <=> D-Glucono-1,5-lactone + Ubiquinol (R06620, EC 1.1.5.2). Catalysed by quinoprotein glucose dehydrogenase: AEB_P1105, AEB_P3021, AEB_P3033.
* D-Glucose 6-phosphate <=> D-Fructose 6-phosphate (R00771, EC 5.3.1.9). Catalysed by glucose-6-phosphate isomerase: AEB_P1981.
* D-Glucose 6-phosphate <=> 1D-myo-Inositol 3-phosphate (R07324, EC 5.5.1.4). Catalysed by myo-inositol-1-phosphate synthase: AEB_P1948.
* 1D-myo-Inositol 3-phosphate <=> myo-Inositol. 1D-myo-Inositol 3-phosphate + H2O <=> myo-Inositol + Orthophosphate (R01187, EC 3.1.3.25). Catalysed by myo-inositol-1(or 4)-monophosphatase: AEB_P0513, AEB_P1803.
* Starch <=> D-Glucose 1-phosphate. Starch + Orthophosphate <=> Amylose + D-Glucose 1-phosphate (R02111, EC 2.4.1.1). Catalysed by 4-alpha-glucanotransferase: AEB_P2575.
* Starch <=> Maltose + Dextrin. Starch <=> Dextrin + Maltose (R02112, EC 3.2.1.1). Catalysed by maltose alpha-D-glucosyltransferase / alpha-amylase: AEB_P2571.
* Maltodextrin <=> Maltose. Maltodextrin + H2O <=> Maltose (R11262, EC 3.2.1.1). Catalysed by maltose alpha-D-glucosyltransferase / alpha-amylase: AEB_P2571.
* L-Homoserine <=> O-Succinyl-L-homoserine. Succinyl-CoA + L-Homoserine <=> CoA + O-Succinyl-L-homoserine (R01777, EC 2.3.1.46). Catalysed by homoserine O-acetyltransferase/O-succinyltransferase: AEB_P0952.
* Succinate <=> Succinyl-CoA. ATP + Succinate + CoA <=> ADP + Orthophosphate + Succinyl-CoA (R00405, EC 6.2.1.5). Catalysed by succinyl-CoA synthetase alpha subunit: AEB_P1660; succinyl-CoA synthetase beta subunit: AEB_P0514.
* Succinate <=> Fumarate. Quinone + Succinate <=> Hydroquinone + Fumarate (R02164, EC 1.3.5.1). Catalysed by succinate dehydrogenase flavoprotein subunit: AEB_P1600; succinate dehydrogenase iron-sulfur subunit: AEB_P2115; succinate dehydrogenase cytochrome b subunit: AEB_P1598; succinate dehydrogenase membrane anchor subunit: AEB_P1599.
* Succinate <=> Succinyl-CoA. Succinyl-CoA + Acetate <=> Acetyl-CoA + Succinate (R10343, EC 2.8.3.18). Catalysed by succinyl-CoA:acetate CoA-transferase: AEB_P2600.
* L-Threonine <=> Glycine. L-Threonine <=> Glycine + Acetaldehyde (R00751, EC 4.1.2.48). Catalysed by threonine aldolase: AEB_P0495.
* L-Threonine <=> 2-Oxobutanoate. L-Threonine <=> 2-Oxobutanoate + Ammonia (R00996, EC 4.3.1.19). Catalysed by threonine dehydratase: AEB_P1963, AEB_P3281.
* Links Echinenone and 3'-Hydroxyechinenone. Echinenone + 2 Reduced ferredoxin + H+ + Oxygen <=> 3'-Hydroxyechinenone + 2 Oxidized ferredoxin + H2O (R07561, EC 1.14.15.24). Catalysed by beta-carotene 3-hydroxylase: AEB_P3199.
* Links 3'-Hydroxyechinenone and Adonixanthin. 3'-Hydroxyechinenone + 2 Reduced ferredoxin + H+ + Oxygen <=> Adonixanthin + 2 Oxidized ferredoxin + H2O (R07569, EC 1.14.15.24). Catalysed by beta-carotene 3-hydroxylase: AEB_P3199.
* Echinenone <=> 3-Hydroxyechinenone. Echinenone + 2 Reduced ferredoxin + H+ + Oxygen <=> 3-Hydroxyechinenone + 2 Oxidized ferredoxin + H2O (R07562, EC 1.14.15.24). Catalysed by beta-carotene 3-hydroxylase: AEB_P3199.
* 3-Hydroxyechinenone <=> Adonixanthin. 3-Hydroxyechinenone + 2 Reduced ferredoxin + H+ + Oxygen <=> Adonixanthin + 2 Oxidized ferredoxin + H2O (R07570, EC 1.14.15.24). Catalysed by beta-carotene 3-hydroxylase: AEB_P3199.
* Penicillin <=> Penicilloic acid. Penicillin + H2O <=> Penicilloic acid (R06363, EC 3.5.2.6). Catalysed by beta-lactamase class A: AEB_P0900.
* Fe-coproporphyrin III <=> Coproporphyrin III. Fe-coproporphyrin III + 2 H+ <=> Coproporphyrin III + Fe2+ (R11329, EC 4.99.1.9). Catalysed by protoporphyrin/coproporphyrin ferrochelatase: AEB_P1051.
* Aminofructose 6-phosphate <=> Iminoerythrose 4-phosphate. Aminofructose 6-phosphate + D-Ribose 5-phosphate <=> Iminoerythrose 4-phosphate + Sedoheptulose 7-phosphate (R06590, EC 2.2.1.1). Catalysed by transketolase: AEB_P1794.
* AMP <=> ADP. ATP + AMP <=> 2 ADP (R00127, EC 2.7.4.3). Catalysed by adenylate kinase: AEB_P1646.
* IMP <=> 1-(5'-Phosphoribosyl)-5-formamido-4-imidazolecarboxamide. IMP + H2O <=> 1-(5'-Phosphoribosyl)-5-formamido-4-imidazolecarboxamide (R01127, EC 3.5.4.10). Catalysed by phosphoribosylaminoimidazolecarboxamide formyltransferase / IMP cyclohydrolase: AEB_P0385.
* IMP <=> Xanthosine 5'-phosphate. IMP + NAD+ + H2O <=> Xanthosine 5'-phosphate + NADH + H+ (R01130, EC 1.1.1.205). Catalysed by IMP dehydrogenase: AEB_P1608.
* Xanthosine 5'-phosphate <=> Xanthosine. Xanthosine 5'-phosphate + H2O <=> Xanthosine + Orthophosphate (R02719, EC 3.1.3.5). Catalysed by 5'-nucleotidase: AEB_P1959; 5'-nucleotidase: AEB_P0970; 5'/3'-nucleotidase: AEB_P1261.
* L-Asparagine <=> L-Aspartate. L-Asparagine + H2O <=> L-Aspartate + Ammonia (R00485, EC 3.5.1.1). Catalysed by L-asparaginase / beta-aspartyl-peptidase: AEB_P3553.
* Sulfate <=> Adenylyl sulfate. ATP + Sulfate <=> Diphosphate + Adenylyl sulfate (R00529, EC 2.7.7.4). Catalysed by bifunctional enzyme CysN/CysC: AEB_P0102; sulfate adenylyltransferase subunit 2: AEB_P0103.
* L-Asparagine <=> L-Aspartate. ATP + L-Aspartate + L-Glutamine + H2O <=> AMP + Diphosphate + L-Asparagine + L-Glutamate (R00578, EC 6.3.5.4). Catalysed by asparagine synthase (glutamine-hydrolysing): AEB_P0858, AEB_P2112, AEB_P2363.
* Ethanol <=> Acetaldehyde. Ethanol + NAD+ <=> Acetaldehyde + NADH + H+ (R00754, EC 1.1.1.1). Catalysed by S-(hydroxymethyl)glutathione dehydrogenase / alcohol dehydrogenase: AEB_P0965; alcohol dehydrogenase, propanol-preferring: AEB_P2598; alcohol / (R,R)-butanediol / aldehyde dehydrogenase: AEB_P2683.
* 5-Phosphoribosylamine <=> 5-Phospho-alpha-D-ribose 1-diphosphate. 5-Phosphoribosylamine + Diphosphate + L-Glutamate <=> L-Glutamine + 5-Phospho-alpha-D-ribose 1-diphosphate + H2O (R01072, EC 2.4.2.14). Catalysed by amidophosphoribosyltransferase: AEB_P1763.
* L-Leucine <=> 4-Methyl-2-oxopentanoate. L-Leucine + H2O + NAD+ <=> 4-Methyl-2-oxopentanoate + Ammonia + NADH + H+ (R01088, EC 1.4.1.9). Catalysed by leucine dehydrogenase: AEB_P2757.
* L-Leucine <=> 4-Methyl-2-oxopentanoate. L-Leucine + 2-Oxoglutarate <=> 4-Methyl-2-oxopentanoate + L-Glutamate (R01090, EC 2.6.1.42). Catalysed by branched-chain amino acid aminotransferase: AEB_P1505.
* beta-D-Glucose <=> beta-D-Glucose 6-phosphate. ATP + beta-D-Glucose <=> ADP + beta-D-Glucose 6-phosphate (R01600, EC 2.7.1.2). Catalysed by glucokinase: AEB_P1249.
* Apo-[acyl-carrier protein] <=> Acyl-carrier protein. CoA + Apo-[acyl-carrier protein] <=> Adenosine 3',5'-bisphosphate + Acyl-carrier protein (R01625, EC 2.7.8.7). Catalysed by holo-[acyl-carrier protein] synthase: AEB_P1396.
* alpha-D-Glucose <=> alpha-D-Glucose 6-phosphate. ATP + alpha-D-Glucose <=> ADP + alpha-D-Glucose 6-phosphate (R01786, EC 2.7.1.2). Catalysed by glucokinase: AEB_P1249.
* N-Acetylornithine <=> N-Acetyl-L-glutamate 5-semialdehyde. N-Acetylornithine + 2-Oxoglutarate <=> N-Acetyl-L-glutamate 5-semialdehyde + L-Glutamate (R02283, EC 2.6.1.11). Catalysed by acetylornithine/N-succinyldiaminopimelate aminotransferase: AEB_P0715.
* Prunasin <=> Mandelonitrile. Prunasin + H2O <=> Mandelonitrile + D-Glucose (R02558, EC 3.2.1.21). Catalysed by beta-glucosidase: AEB_P1580, AEB_P3410; beta-glucosidase: AEB_P2469.
* (R,R)-Butane-2,3-diol <=> (R)-Acetoin. (R,R)-Butane-2,3-diol + NAD+ <=> (R)-Acetoin + NADH + H+ (R02946, EC 1.1.1.4). Catalysed by (R,R)-butanediol dehydrogenase / meso-butanediol dehydrogenase / diacetyl reductase: AEB_P1216; meso-butanediol dehydrogenase / (S,S)-butanediol dehydrogenase / diacetyl reductase: AEB_P2451, AEB_P2459; alcohol / (R,R)-butanediol / aldehyde dehydrogenase: AEB_P2683.
* Prunasin <=> Amygdalin. Prunasin + D-Glucose <=> Amygdalin + H2O (R02985, EC 3.2.1.21). Catalysed by beta-glucosidase: AEB_P1580, AEB_P3410; beta-glucosidase: AEB_P2469.
* (S)-3-Hydroxybutanoyl-CoA <=> Crotonoyl-CoA. (S)-3-Hydroxybutanoyl-CoA <=> Crotonoyl-CoA + H2O (R03026, EC 4.2.1.17). Catalysed by enoyl-CoA hydratase: AEB_P0068, AEB_P2454.
* Links (S)-2-Methylbutanoyl-CoA and CoA. (S)-2-Methylbutanoyl-CoA + Enzyme N6-(dihydrolipoyl)lysine <=> CoA + [Dihydrolipoyllysine-residue (2-methylpropanoyl)transferase] S-(2-methylbutanoyl)dihydrolipoyllysine (R03174, EC 2.3.1.168). Catalysed by 2-oxoisovalerate dehydrogenase E2 component (dihydrolipoyl transacylase): AEB_P1789.
* (S,S)-Butane-2,3-diol <=> (S)-Acetoin. (S,S)-Butane-2,3-diol + NAD+ <=> (S)-Acetoin + NADH + H+ (R03707, EC 1.1.1.76). Catalysed by meso-butanediol dehydrogenase / (S,S)-butanediol dehydrogenase / diacetyl reductase: AEB_P2451, AEB_P2459; meso-butanediol dehydrogenase / (S,S)-butanediol dehydrogenase / diacetyl reductase: AEB_P3052.
* 5-Phosphoribosylamine <=> 5'-Phosphoribosylglycinamide. ATP + 5-Phosphoribosylamine + Glycine <=> ADP + Orthophosphate + 5'-Phosphoribosylglycinamide (R04144, EC 6.3.4.13). Catalysed by phosphoribosylamine---glycine ligase: AEB_P0638.
* 5'-Phosphoribosylglycinamide <=> 5'-Phosphoribosyl-N-formylglycinamide. 10-Formyltetrahydrofolate + 5'-Phosphoribosylglycinamide <=> Tetrahydrofolate + 5'-Phosphoribosyl-N-formylglycinamide (R04325, EC 2.1.2.2). Catalysed by phosphoribosylglycinamide formyltransferase 1: AEB_P1709.
* 5'-Phosphoribosyl-N-formylglycinamide <=> 2-(Formamido)-N1-(5'-phosphoribosyl)acetamidine. ATP + 5'-Phosphoribosyl-N-formylglycinamide + L-Glutamine + H2O <=> ADP + Orthophosphate + 2-(Formamido)-N1-(5'-phosphoribosyl)acetamidine + L-Glutamate (R04463, EC 6.3.5.3). Catalysed by phosphoribosylformylglycinamidine synthase subunit PurS: AEB_P3010; phosphoribosylformylglycinamidine synthase subunit PurQ / glutaminase: AEB_P3011; phosphoribosylformylglycinamidine synthase subunit PurL: AEB_P1863.
* 2-(Formamido)-N1-(5'-phosphoribosyl)acetamidine <=> Aminoimidazole ribotide. ATP + 2-(Formamido)-N1-(5'-phosphoribosyl)acetamidine <=> ADP + Orthophosphate + Aminoimidazole ribotide (R04208, EC 6.3.3.1). Catalysed by phosphoribosylformylglycinamidine cyclo-ligase: AEB_P1710.
* Aminoimidazole ribotide <=> 5-Carboxyamino-1-(5-phospho-D-ribosyl)imidazole. ATP + Aminoimidazole ribotide + HCO3- <=> ADP + Orthophosphate + 5-Carboxyamino-1-(5-phospho-D-ribosyl)imidazole (R07404, EC 6.3.4.18). Catalysed by 5-(carboxyamino)imidazole ribonucleotide synthase: AEB_P0503.
* 5-Carboxyamino-1-(5-phospho-D-ribosyl)imidazole <=> 1-(5-Phospho-D-ribosyl)-5-amino-4-imidazolecarboxylate (R07405, EC 5.4.99.18). Catalysed by 5-(carboxyamino)imidazole ribonucleotide mutase: AEB_P0502.
* 1-(5-Phospho-D-ribosyl)-5-amino-4-imidazolecarboxylate <=> 1-(5'-Phosphoribosyl)-5-amino-4-(N-succinocarboxamide)-imidazole. ATP + 1-(5-Phospho-D-ribosyl)-5-amino-4-imidazolecarboxylate + L-Aspartate <=> ADP + Orthophosphate + 1-(5'-Phosphoribosyl)-5-amino-4-(N-succinocarboxamide)-imidazole (R04591, EC 6.3.2.6). Catalysed by phosphoribosylaminoimidazole-succinocarboxamide synthase: AEB_P3005.
* 1-(5'-Phosphoribosyl)-5-amino-4-(N-succinocarboxamide)-imidazole <=> 1-(5'-Phosphoribosyl)-5-amino-4-imidazolecarboxamide. 1-(5'-Phosphoribosyl)-5-amino-4-(N-succinocarboxamide)-imidazole <=> Fumarate + 1-(5'-Phosphoribosyl)-5-amino-4-imidazolecarboxamide (R04559, EC 4.3.2.2). Catalysed by adenylosuccinate lyase: AEB_P1534.
* 1-(5'-Phosphoribosyl)-5-amino-4-imidazolecarboxamide <=> 1-(5'-Phosphoribosyl)-5-formamido-4-imidazolecarboxamide. 10-Formyltetrahydrofolate + 1-(5'-Phosphoribosyl)-5-amino-4-imidazolecarboxamide <=> Tetrahydrofolate + 1-(5'-Phosphoribosyl)-5-formamido-4-imidazolecarboxamide (R04560, EC 2.1.2.3). Catalysed by phosphoribosylaminoimidazolecarboxamide formyltransferase / IMP cyclohydrolase: AEB_P0385.
* (2S,3S)-3-Hydroxy-2-methylbutanoyl-CoA <=> 2-Methylbut-2-enoyl-CoA. (2S,3S)-3-Hydroxy-2-methylbutanoyl-CoA <=> 2-Methylbut-2-enoyl-CoA + H2O (R04204, EC 4.2.1.17). Catalysed by enoyl-CoA hydratase: AEB_P0068, AEB_P2454.
* 2-Octaprenyl-6-methoxy-1,4-benzoquinone <=> 2-Octaprenyl-3-methyl-6-methoxy-1,4-benzoquinone. 2-Octaprenyl-6-methoxy-1,4-benzoquinone + S-Adenosyl-L-methionine <=> 2-Octaprenyl-3-methyl-6-methoxy-1,4-benzoquinone + S-Adenosyl-L-homocysteine (R04990). Catalysed by demethylmenaquinone methyltransferase / 2-methoxy-6-polyprenyl-1,4-benzoquinol methylase: AEB_P3585.
* 2-Octaprenyl-3-methyl-5-hydroxy-6-methoxy-1,4-benzoquinone <=> Ubiquinone-8. 2-Octaprenyl-3-methyl-5-hydroxy-6-methoxy-1,4-benzoquinone + S-Adenosyl-L-methionine <=> Ubiquinone-8 + S-Adenosyl-L-homocysteine (R05614, EC 2.1.1.64). Catalysed by 2-polyprenyl-6-hydroxyphenyl methylase / 3-demethylubiquinone-9 3-methyltransferase: AEB_P0216.
* Lathosterol <=> 7-Dehydrocholesterol. Lathosterol + 2 Ferrocytochrome b5 + Oxygen + 2 H+ <=> 7-Dehydrocholesterol + 2 Ferricytochrome b5 + 2 H2O (R07215, EC 1.14.19.20). Catalysed by Delta7-sterol 5-desaturase: AEB_P0654.
* dTDP-6-deoxy-beta-L-talose <=> dTDP-L-rhamnose (R10279, EC 5.1.3.25). Catalysed by dTDP-L-rhamnose 4-epimerase: AEB_P0481, AEB_P1944.
* meso-2,3-Butanediol <=> (S)-Acetoin. meso-2,3-Butanediol + NAD+ <=> (S)-Acetoin + NADH + H+ (R10504, EC 1.1.1.-). Catalysed by (R,R)-butanediol dehydrogenase / meso-butanediol dehydrogenase / diacetyl reductase: AEB_P1216.
* meso-2,3-Butanediol <=> (R)-Acetoin. meso-2,3-Butanediol + NAD+ <=> (R)-Acetoin + NADH + H+ (R10505, EC 1.1.1.-). Catalysed by meso-butanediol dehydrogenase / (S,S)-butanediol dehydrogenase / diacetyl reductase: AEB_P2451, AEB_P2459; meso-butanediol dehydrogenase / (S,S)-butanediol dehydrogenase / diacetyl reductase: AEB_P3052.
* UDP-glucose <=> D-Glucose 1-phosphate. UTP + D-Glucose 1-phosphate <=> Diphosphate + UDP-glucose (R00289, EC 2.7.7.9). Catalysed by UTP--glucose-1-phosphate uridylyltransferase: AEB_P0353.
* UDP-glucose <=> alpha,alpha'-Trehalose 6-phosphate. UDP-glucose + alpha-D-Glucose 6-phosphate <=> UDP + alpha,alpha'-Trehalose 6-phosphate (R02737, EC 2.4.1.15). Catalysed by trehalose 6-phosphate synthase: AEB_P1962.
* alpha,alpha'-Trehalose 6-phosphate <=> alpha,alpha-Trehalose. alpha,alpha'-Trehalose 6-phosphate + H2O <=> alpha,alpha-Trehalose + Orthophosphate (R02778, EC 3.1.3.12). Catalysed by trehalose 6-phosphate phosphatase: AEB_P1960, AEB_P2674.
* (S)-3-Methyl-2-oxopentanoic acid + Enzyme N6-(lipoyl)lysine <=> [Dihydrolipoyllysine-residue (2-methylpropanoyl)transferase] S-(2-methylbutanoyl)dihydrolipoyllysine + CO2 (R04225, EC 1.2.4.4). Catalysed by 2-oxoisovalerate dehydrogenase E1 component subunit alpha: AEB_P1787; 2-oxoisovalerate dehydrogenase E1 component subunit beta: AEB_P1788.
* Prephytoene diphosphate <=> all-trans-Phytoene + Diphosphate (R07270, EC 2.5.1.32). Catalysed by 15-cis-phytoene synthase: AEB_P3493.
* Episterol + 2 Ferrocytochrome b5 + Oxygen + 2 H+ <=> 5,7,24(28)-Ergostatrienol + 2 Ferricytochrome b5 + 2 H2O (R07505). Catalysed by Delta7-sterol 5-desaturase: AEB_P0654.
* Enzyme N6-(dihydrolipoyl)lysine + NAD+ <=> Enzyme N6-(lipoyl)lysine + NADH + H+ (R07618, EC 1.8.1.4). Catalysed by dihydrolipoyl dehydrogenase: AEB_P1657, AEB_P2256.

Other genes on the map:
* AEB_P2210: pyruvate, phosphate dikinase [K01006; EC 2.7.9.1]
* AEB_P2828: phosphate acyltransferase [K03621; EC 2.3.1.274]
* AEB_P1018: N-carbamoylputrescine amidase [K12251; EC 3.5.1.53]

Name of this pathway: Biosynthesis of secondary metabolites - Altererythrobacter sp. B11
KEGG pathway alb01110

Modules complete in this genome:
* Valine/isoleucine biosynthesis, pyruvate => valine / 2-oxobutanoate => isoleucine (M00019)
* Cysteine biosynthesis, serine => cysteine (M00021)
* Shikimate pathway, phosphoenolpyruvate + erythrose-4P => chorismate (M00022)
* Tryptophan biosynthesis, chorismate => tryptophan (M00023)
* Phenylalanine biosynthesis, chorismate => phenylpyruvate => phenylalanine (M00024)
* Tyrosine biosynthesis, chorismate => arogenate => tyrosine (M00040)
* Threonine biosynthesis, aspartate => homoserine => threonine (M00018)
* Lycopene biosynthesis, geranylgeranyl-PP => lycopene (M00097)
* Leucine biosynthesis, 2-oxoisovalerate => 2-oxoisocaproate (M00432)
* dTDP-L-Rha biosynthesis, Glc-1P => dTDP-L-Rha (M00793)
* Zeaxanthin biosynthesis, lycopene => beta-carotene => zeaxanthin (M01045)
